iAZ900 (updated from PMID: 21190580 with breaking some cycles) (auz107/DS_Lab): Transport  Peroxisomal
Organism: Saccharomyces cerevisiae S288C
45 reactions and 4 genes.

- 3 4 Hydroxyphenyl pyruvate [cytosol] + H [cytosol] ⇌ 3 4 Hydroxyphenyl pyruvate [peroxisome] + H [peroxisome]. 3 4 hydroxyphenyl pyruvate peroxisomal transport via proton symport, no gene assigned.
- 4 Hydroxy 2 oxoglutarate [cytosol] ⇌ 4 Hydroxy 2 oxoglutarate [peroxisome]. 4 hydroxy 2 oxoglutarate peroxisomal transport via diffusion, no gene assigned.
- O Acetylcarnitine [peroxisome] → O Acetylcarnitine [cytosol]. acetylcarnitine transport out of peroxisome, no gene assigned.
- Acetate [cytosol] ⇌ Acetate [peroxisome]. acetate transport peroxisomal, no gene assigned.
- 2 Oxoglutarate [cytosol] ⇌ 2 Oxoglutarate [peroxisome]. AKG transporter peroxisome, no gene assigned.
- L Aspartate [cytosol] + L Glutamate [peroxisome] ⇌ L Glutamate [cytosol] + L Aspartate [peroxisome]. aspartate glutamate peroxisomal shuttle, no gene assigned.
- ATP [cytosol] + AMP [peroxisome] + H [peroxisome] → AMP [cytosol] + H [cytosol] + ATP [peroxisome]. AMPATP transporter peroxisomal, encoded by ANT1 [YPR128C].
- ATP [cytosol] + ADP [peroxisome] + H [peroxisome] → ADP [cytosol] + H [cytosol] + ATP [peroxisome]. ADPATP transporter peroxisomal, encoded by ANT1 [YPR128C].
- CO2 [cytosol] ⇌ CO2 [peroxisome]. CO2 peroxisomal transport, no gene assigned.
- L Carnitine [cytosol] + O Acetylcarnitine [peroxisome] → O Acetylcarnitine [cytosol] + L Carnitine [peroxisome]. carnitine acetylcarnitine carrier peroxisomal, no gene assigned.
- L Carnitine [cytosol] → L Carnitine [peroxisome]. carnitine transport into peroxsiome, no gene assigned.
- L Cystathionine [cytosol] ⇌ L Cystathionine [peroxisome]. cystathione peroxisomal transport, no gene assigned.
- L erythro 4 Hydroxyglutamate [cytosol] ⇌ L erythro 4 Hydroxyglutamate [peroxisome]. L erythro 4 hydroxyglutamate peroxisomal transport via diffusion, no gene assigned.
- Decanoate n C100 [cytosol] → Decanoate n C100 [peroxisome]. fatty acid peroxisomal transport, no gene assigned.
- Dodecanoate n C120 [cytosol] → Dodecanoate n C120 [peroxisome]. fatty acid peroxisomal transport, no gene assigned.
- Tetradecanoyl CoA n C140CoA [cytosol] + ATP [peroxisome] + H2O [peroxisome] → ADP [peroxisome] + H [peroxisome] + Phosphate [peroxisome] + Tetradecanoyl CoA n C140CoA [peroxisome]. fatty acid peroxisomal transport via ABC system, encoded by PXA1 [YPL147W] and PXA2 [YKL188C].
- tetradecanoate n C140 [cytosol] → tetradecanoate n C140 [peroxisome]. fatty acid peroxisomal transport, no gene assigned.
- Tetradecenoyl CoA n C141CoA [cytosol] + ATP [peroxisome] + H2O [peroxisome] → ADP [peroxisome] + H [peroxisome] + Phosphate [peroxisome] + Tetradecenoyl CoA n C141CoA [peroxisome]. fatty acid peroxisomal transport via ABC system, encoded by PXA1 [YPL147W] and PXA2 [YKL188C].
- tetradecenoate n C141 [cytosol] → tetradecenoate n C141 [peroxisome]. fatty acid peroxisomal transport, no gene assigned.
- Palmitoyl CoA n C160CoA [cytosol] + ATP [peroxisome] + H2O [peroxisome] → ADP [peroxisome] + H [peroxisome] + Phosphate [peroxisome] + Palmitoyl CoA n C160CoA [peroxisome]. fatty acyl CoA peroxisomal transport via ABC system, encoded by PXA1 [YPL147W] and PXA2 [YKL188C].
- Hexadecanoate n C160 [cytosol] → Hexadecanoate n C160 [peroxisome]. fatty acid peroxisomal transport, no gene assigned.
- Hexadecenoyl CoA n C161CoA [cytosol] + ATP [peroxisome] + H2O [peroxisome] → ADP [peroxisome] + H [peroxisome] + Hexadecenoyl CoA n C161CoA [peroxisome] + Phosphate [peroxisome]. fatty acyl CoA peroxisomal transport via ABC system, encoded by PXA1 [YPL147W] and PXA2 [YKL188C].
- Hexadecenoate n C161 [cytosol] → Hexadecenoate n C161 [peroxisome]. fatty acid peroxisomal transport, no gene assigned.
- Stearoyl CoA n C180CoA [cytosol] + ATP [peroxisome] + H2O [peroxisome] → ADP [peroxisome] + H [peroxisome] + Phosphate [peroxisome] + Stearoyl CoA n C180CoA [peroxisome]. fatty acyl CoA transport via ABC system, encoded by PXA1 [YPL147W] and PXA2 [YKL188C].
- Octadecenoyl CoA n C181CoA [cytosol] + ATP [peroxisome] + H2O [peroxisome] → ADP [peroxisome] + H [peroxisome] + Octadecenoyl CoA n C181CoA [peroxisome] + Phosphate [peroxisome]. fatty acyl CoA peroxisomal transport via ABC system, encoded by PXA1 [YPL147W] and PXA2 [YKL188C].
- Octadecynoyl CoA n C182CoA [cytosol] + ATP [peroxisome] + H2O [peroxisome] → ADP [peroxisome] + H [peroxisome] + Octadecynoyl CoA n C182CoA [peroxisome] + Phosphate [peroxisome]. fatty acyl CoA peroxisomal transport via ABC system, encoded by PXA1 [YPL147W] and PXA2 [YKL188C].
- tetracosanoate n C240 [cytosol] → tetracosanoate n C240 [peroxisome]. fatty acid peroxisomal transport, encoded by FAT1 [YBR041W].
- hexacosanoate n C260 [cytosol] → hexacosanoate n C260 [peroxisome]. fatty acid peroxisomal transport, encoded by FAT1 [YBR041W].
- octanoate n C80 [cytosol] → octanoate n C80 [peroxisome]. fatty acid peroxisomal transport, no gene assigned.
- Glyoxylate [cytosol] ⇌ Glyoxylate [peroxisome]. glyoxylate transport peroxisomal, no gene assigned.
- H2O [cytosol] ⇌ H2O [peroxisome]. H2O transport peroxisomal, no gene assigned.
- H [cytosol] + L Homocysteine [cytosol] ⇌ H [peroxisome] + L Homocysteine [peroxisome]. Homocysteine peroxisomal transport via proton symport, no gene assigned.
- Hexacosanoyl CoA n C260CoA [cytosol] ⇌ Hexacosanoyl CoA n C260CoA [peroxisome]. fatty acid intracellular transport, no gene assigned.
- Ammonium [cytosol] ⇌ Ammonium [peroxisome]. ammonia peroxisomal transport, no gene assigned.
- H [cytosol] + NMN [cytosol] ⇌ H [peroxisome] + NMN [peroxisome]. NMN peroxisomal transport via proton symport, no gene assigned.
- H [cytosol] + Phosphate [cytosol] ⇌ H [peroxisome] + Phosphate [peroxisome]. phosphate peroxisomal transport via proton symport, no gene assigned.
- Diphosphate [peroxisome] → Diphosphate [cytosol]. diphosphate peroxisomal transport, no gene assigned.
- H [cytosol] + Pyruvate [cytosol] ⇌ H [peroxisome] + Pyruvate [peroxisome]. pyruvate peroxisomal transport via proton symport, no gene assigned.
- Oxidized thioredoxin [cytosol] ⇌ Oxidized thioredoxin [peroxisome]. oxidized thioredoxin peroxisomal transport via diffusion, no gene assigned.
- Reduced thioredoxin [cytosol] ⇌ Reduced thioredoxin [peroxisome]. reduced thioredoxin peroxisomal transport via diffusion, no gene assigned.
- tetracosanoyl CoA n C240CoA [cytosol] ⇌ tetracosanoyl CoA n C240CoA [peroxisome]. fatty acid intracellular transport, no gene assigned.
- H [cytosol] + L Tyrosine [cytosol] ⇌ H [peroxisome] + L Tyrosine [peroxisome]. tyrosine peroxisomal transport via proton symport, no gene assigned.
- L Malate [cytosol] + Citrate [peroxisome] ⇌ Citrate [cytosol] + L Malate [peroxisome]. citratemalate antiport into peroxisome, no gene assigned.
- Citrate [cytosol] + Isocitrate [peroxisome] ⇌ Isocitrate [cytosol] + Citrate [peroxisome]. citrateisocitrate antiport into peroxisome, no gene assigned.
- Oxaloacetate [cytosol] + L Malate [peroxisome] ⇌ L Malate [cytosol] + Oxaloacetate [peroxisome]. malateoxaloacetate shuttle, no gene assigned.